One subsystem of AGORA2 Escherichia coli PA9, a genome-scale metabolic model of Escherichia coli PA9, version 2.01: 4 reactions and 4 genes.

1. Adenine Phosphoribosyltransferase, EC 2.4.2.7, 2.4.2.8
   Adenine + 5-Phospho-alpha-D-ribose 1-diphosphate → AMP + Diphosphate  (cytosol)
   Genes: ECPA9_RS22025
   Rhea 16612; KEGG R00190; MetaNetX MNXR95482

2. Guanine Phosphoribosyltransferase, EC 2.4.2.22, 2.4.2.7, 2.4.2.8
   Guanine + 5-Phospho-alpha-D-ribose 1-diphosphate → GMP + Diphosphate  (cytosol)
   Genes: ECPA9_RS23860 or ECPA9_RS23160
   Rhea 25427; KEGG R01229; MetaNetX MNXR100409

3. Hypoxanthine Phosphoribosyltransferase (Hypoxanthine), EC 2.4.2.8
   Hypoxanthine + 5-Phospho-alpha-D-ribose 1-diphosphate → IMP + Diphosphate  (cytosol)
   Genes: ECPA9_RS23860
   Rhea 17976; KEGG R01132; MetaNetX MNXR100752

4. uracil phosphoribosyltransferase, EC 2.4.2.9
   5-Phospho-alpha-D-ribose 1-diphosphate + uracil → Diphosphate + UMP  (cytosol)
   Genes: unknown gene and ECPA9_RS09170
   KEGG R00966; MetaNetX MNXR105142

Subsystem: Nucleotide salvage pathway